Path2Models BMID000000141764: Folate biosynthesis
Organism: Pelobacter carbinolicus (strain DSM 2380 / Gra Bd 1)
19 reactions and 11 genes.
The model assigns no subsystems; reactions are grouped by the KEGG pathway of their KEGG reaction, so a group may be only a fragment of its pathway. Arrows are two-way because the pipeline did not curate directions.

- H(+) + NADH(2-) + folate ⇌ dihydrofolate(2-) + NAD(+) in the intracellular. dihydrofolate:NAD+ oxidoreductase (EC 1.5.1.3), encoded by Pcar_2754.
- H(+) + NADH(2-) + dihydrofolate(2-) ⇌ (6S)-5,6,7,8-tetrahydrofolate + NAD(+) in the intracellular. 5,6,7,8-tetrahydrofolate:NAD+ oxidoreductase (EC 1.5.1.3), encoded by Pcar_2754.
- 2 H(+) + 2 NADH(2-) + folate ⇌ (6S)-5,6,7,8-tetrahydrofolate + 2 NAD(+) in the intracellular. 5,6,7,8-tetrahydrofolate:NAD+ oxidoreductase (EC 1.5.1.3), encoded by Pcar_2754.
- H(+) + dihydrofolate(2-) + NADPH ⇌ NADP(+) + (6S)-5,6,7,8-tetrahydrofolate in the intracellular. 5,6,7,8-tetrahydrofolate:NADP+ oxidoreductase (EC 1.5.1.3), encoded by Pcar_2754.
- H(+) + NADPH + folate ⇌ dihydrofolate(2-) + NADP(+) in the intracellular. dihydrofolate:NADP+ oxidoreductase (EC 1.5.1.3), encoded by Pcar_2754.
- H(+) + dihydrofolate(2-) + ADP + phosphate ⇌ ATP + L-glutamate + 7,8-dihydropteroate in the intracellular. 7,8-dihydropteroate:L-glutamate ligase (ADP-forming) (EC 6.3.2.12, 6.3.2.17), encoded by Pcar_0738.
- 2-Amino-4-hydroxy-6-hydroxymethyl-7,8-dihydropteridine diphosphate + 4-aminobenzoate ⇌ diphosphate(3-) + 7,8-dihydropteroate in the intracellular. 2-amino-4-hydroxy-6-hydroxymethyl-7,8-dihydropteridine-diphosphate:4-aminobenzoate 2-amino-4-hydroxydihydropteridine-6-methenyltransferase (EC 2.5.1.15), encoded by Pcar_0998.
- H2O + 7,8-dihydropteroate ⇌ 4-aminobenzoate + 2-amino-6-(hydroxymethyl)-7,8-dihydropteridin-4-ol in the intracellular. 2-amino-4-hydroxy-6-hydroxymethyl-7,8-dihydropteridine:4-aminobenzoate 2-amino-4-hydroxydihydropteridine-6-methenyltransferase (EC 2.5.1.15), encoded by Pcar_0998.
- H(+) + 2-Amino-4-hydroxy-6-hydroxymethyl-7,8-dihydropteridine diphosphate + AMP ⇌ ATP + 2-amino-6-(hydroxymethyl)-7,8-dihydropteridin-4-ol in the intracellular. ATP:2-amino-4-hydroxy-6-hydroxymethyl-7,8-dihydropteridine 6'-pyrophosphotransferase (EC 2.7.6.3), encoded by Pcar_0250.
- H2O + GTP ⇌ diphosphate(3-) + cyclic pyranopterin monophosphate hydrate in the intracellular. GTP 8,9-lyase (cyclic pyranopterin monophosphate-forming) (EC 4.1.99.18), encoded by Pcar_2762 or Pcar_2768.
- cyclic pyranopterin monophosphate hydrate + 2 a sulfur acceptor ⇌ Molybdopterin in the intracellular. R09395, encoded by Pcar_0291.
- chorismate(2-) + L-glutamine zwitterion ⇌ 4-amino-4-deoxychorismate(1-) + L-glutamate in the intracellular. chorismate:L-glutamine aminotransferase (EC 2.6.1.85), encoded by Pcar_0977.
- Tetrahydrofolyl-[Glu](n) + ATP + L-glutamate ⇌ Tetrahydrofolyl-[Glu](n) + ADP + phosphate in the intracellular. Tetrahydrofolyl-[Glu](n):L-glutamate gamma-ligase (ADP-forming) (EC 6.3.2.17), encoded by Pcar_0738.
- ATP + (6S)-5,6,7,8-tetrahydrofolate + L-glutamate ⇌ a tetrahydrofolate-glutamate + ADP + phosphate in the intracellular. Tetrahydrofolate:L-glutamate gamma-ligase (ADP-forming) (EC 6.3.2.17), encoded by Pcar_0738.
- 2 H(+) + 2 NADPH + folate ⇌ 2 NADP(+) + (6S)-5,6,7,8-tetrahydrofolate in the intracellular. 5,6,7,8-tetrahydrofolate:NADP+ oxidoreductase (EC 1.5.1.3), encoded by Pcar_2754.
- H(+) + H2O + 7-cyano-7-deazaguanine + ADP + phosphate ⇌ NH4(+) + ATP + 7-carboxy-7-deazaguanine in the intracellular. 7-carboxy-7-carbaguanine:ammonia ligase (ADP-forming) (EC 6.3.4.20), encoded by Pcar_2982.
- 3 H2O + 7,8-dihydroneopterin 3'-triphosphate(4-) ⇌ 2 H(+) + 3 phosphate + 7,8-dihydroneopterin in the intracellular. 2-Amino-4-hydroxy-6-(erythro-1,2,3-trihydroxypropyl) dihydropteridine triphosphate phosphohydrolase (alkaline optimum) (EC 3.1.3.1), encoded by Pcar_0512.
- H(+) + triphosphate(4-) + 6-pyruvoyl-5,6,7,8-tetrahydropterin ⇌ H(+) + 7,8-dihydroneopterin 3'-triphosphate(4-) in the intracellular. 2-amino-4-hydroxy-6-(erythro-1,2,3-trihydroxypropyl) dihydropteridine triphosphate lyase (EC 4.2.3.12), encoded by Pcar_1643.
- H(+) + H2O + 7,8-dihydroneopterin 3'-triphosphate(4-) ⇌ 2 H(+) + 6-carboxy-5,6,7,8-tetrahydropterin + triphosphate(4-) + acetaldehyde in the intracellular. 7,8-dihydroneopterin 3'-triphosphate acetaldehyde-lyase (6-carboxy-5,6,7,8-tetrahydropterin and triphosphate-forming) (EC 4.1.2.50), encoded by Pcar_1643.

Genes: Pcar_2754, Pcar_0977, Pcar_0738, Pcar_0998, Pcar_0250, Pcar_0512, Pcar_1643, Pcar_2762, Pcar_2768, Pcar_0291, Pcar_2982